One subsystem of Path2Models BMID000000140532, a genome-scale metabolic model of Beijerinckia indica subsp. indica (strain ATCC 9039 / DSM 1715 / NCIB 8712): 64 reactions and 39 genes.
The model assigns no subsystems; reactions are grouped by the KEGG pathway of their KEGG reaction, so a group may be only a fragment of its pathway. Arrows are two-way because the pipeline did not curate directions.

- UDP + ADP ⇌ ATP + UMP(2-) in the intracellular. ATP:UMP phosphotransferase (EC 2.7.4.14, 2.7.4.22, 2.7.4.25, 2.7.4.4), encoded by Bind_0301 or Bind_2938.
- H(+) + ADP + UMP(2-) ⇌ uridine + ATP in the intracellular. ATP:uridine 5'-phosphotransferase (EC 2.7.1.48), encoded by Bind_1566.
- 2 H(+) + UDP + UMP(2-) ⇌ UTP (3-) + uridine in the intracellular. UTP:uridine 5'-phosphotransferase (EC 2.7.1.48), encoded by Bind_1566.
- H(+) + uridine + GTP ⇌ H(+) + GDP(2-) + UMP(2-) in the intracellular. GTP:uridine 5'-phosphotransferase (EC 2.7.1.48), encoded by Bind_1566.
- H(+) + cytidine + GTP ⇌ H(+) + GDP(2-) + CMP in the intracellular. GTP:cytidine 5'-phosphotransferase (EC 2.7.1.-, 2.7.1.48), encoded by Bind_1566.
- 2 H(+) + UMP(2-) + IDP ⇌ uridine + ITP(3-) in the intracellular. ITP:uridine 5'-phosphotransferase (EC 2.7.1.48), encoded by Bind_1566.
- 2 H(+) + CMP + IDP ⇌ cytidine + ITP(3-) in the intracellular. ITP:cytidine 5'-phosphotransferase (EC 2.7.1.48), encoded by Bind_1566.
- H(+) + CMP + ADP ⇌ ATP + cytidine in the intracellular. ATP:cytidine 5'-phosphotransferase (EC 2.7.1.-, 2.7.1.48, 2.7.1.76), encoded by Bind_1566.
- 2 H(+) + UDP + CMP ⇌ UTP (3-) + cytidine in the intracellular. UTP:cytidine 5'-phosphotransferase (EC 2.7.1.48), encoded by Bind_1566.
- H(+) + CMP + dADP ⇌ dATP + cytidine in the intracellular. dATP:cytidine 5'-phosphotransferase (EC 2.7.1.48), encoded by Bind_1566.
- 2 H(+) + CMP + dGDP ⇌ cytidine + dGTP(3-) in the intracellular. dGTP:cytidine 5'-phosphotransferase (EC 2.7.1.48), encoded by Bind_1566.
- 2 H(+) + dTDP + CMP ⇌ cytidine + dTTP(3-) in the intracellular. dTTP:cytidine 5'-phosphotransferase (EC 2.7.1.48), encoded by Bind_1566.
- 2 H(+) + CMP + dCDP ⇌ cytidine + dCTP(3-) in the intracellular. dCTP:cytidine 5'-phosphotransferase (EC 2.7.1.48), encoded by Bind_1566.
- 2 H(+) + CMP + dUDP ⇌ cytidine + dUTP(3-) in the intracellular. dUTP:cytidine 5'-phosphotransferase (EC 2.7.1.48), encoded by Bind_1566.
- H2O + CMP ⇌ cytidine + phosphate in the intracellular. Cytidine-5'-monophosphate phosphohydrolase (EC 3.1.3.1, 3.1.3.2, 3.1.3.5), encoded by Bind_2701.
- H(+) + H2O + cytidine ⇌ NH4(+) + uridine in the intracellular. Cytidine aminohydrolase (EC 3.5.4.5), encoded by Bind_3099.
- H(+) + H2O + CTP(3-) ⇌ UTP (3-) + NH4(+) in the intracellular. CTP aminohydrolase (EC 3.5.4.13), encoded by Bind_1037.
- 2 H(+) + CTP(3-) + ADP + phosphate ⇌ UTP (3-) + NH4(+) + ATP in the intracellular. UTP:ammonia ligase (ADP-forming) (EC 6.3.4.2), encoded by Bind_1452.
- H(+) + H2O + dCTP(3-) ⇌ NH4(+) + dUTP(3-) in the intracellular. dCTP aminohydrolase (EC 3.5.4.13, 3.5.4.14), encoded by Bind_1037.
- 2 H(+) + dUDP + UMP(2-) ⇌ uridine + dUTP(3-) in the intracellular. dUTP:uridine 5'-phosphotransferase (EC 2.7.1.48), encoded by Bind_1566.
- H2O + dUTP(3-) ⇌ H(+) + diphosphate(3-) + dUMP in the intracellular. dUTP nucleotidohydrolase (EC 3.6.1.19, 3.6.1.23), encoded by Bind_2911 or Bind_0779.
- H(+) + (6R)-5,10-methylenetetrahydrofolate + dUMP + NADPH ⇌ dTMP + NADP(+) + (6S)-5,6,7,8-tetrahydrofolate in the intracellular. 5,10-methylenetetrahydrofolate,NADPH:dUMP C-methyltransferase (EC 2.1.1.148), encoded by Bind_0769.
- (6R)-5,10-methylenetetrahydrofolate + dUMP ⇌ dTMP + dihydrofolate(2-) in the intracellular. 5,10-Methylenetetrahydrofolate:dUMP C-methyltransferase (EC 2.1.1.45), encoded by Bind_1545.
- dTDP + ADP ⇌ dTMP + ATP in the intracellular. ATP:dTMP phosphotransferase (EC 2.7.4.12, 2.7.4.9), encoded by Bind_1536.
- H2O + dTMP ⇌ thymidine + phosphate in the intracellular. Thymidylate 5'-phosphohydrolase (EC 3.1.3.35, 3.1.3.5), encoded by Bind_2701.
- H(+) + thioredoxin disulfide + NADPH ⇌ thioredoxin + NADP(+) in the intracellular. NADPH:oxidized-thioredoxin oxidoreductase (EC 1.6.4.5, 1.8.1.9), encoded by Bind_0056 or Bind_2345.
- thioredoxin + UDP ⇌ thioredoxin disulfide + H2O + dUDP in the intracellular. 2'-Deoxyuridine 5'-diphosphate:oxidized-thioredoxin 2'-oxidoreductase (EC 1.17.4.1), encoded by Bind_1955.
- H(+) + ATP + dUDP ⇌ dUTP(3-) + ADP in the intracellular. ATP:dUDP phosphotransferase (EC 2.7.4.6), encoded by Bind_2433.
- dUDP + ADP ⇌ dUMP + ATP in the intracellular. ATP:dUMP phosphotransferase (EC 2.7.4.14, 2.7.4.22, 2.7.4.25, 2.7.4.4, 2.7.4.9, 2.7.4.-), encoded by Bind_1536.
- thioredoxin + CDP ⇌ thioredoxin disulfide + H2O + dCDP in the intracellular. 2'-Deoxycytidine diphosphate:oxidized-thioredoxin 2'-oxidoreductase (EC 1.17.4.1), encoded by Bind_1955.
- 2 H(+) + dCDP + UMP(2-) ⇌ uridine + dCTP(3-) in the intracellular. dCTP:uridine 5'-phosphotransferase (EC 2.7.1.48), encoded by Bind_1566.
- H(+) + ATP + dCDP ⇌ dCTP(3-) + ADP in the intracellular. ATP:dCDP phosphotransferase (EC 2.7.4.6), encoded by Bind_2433.
- diphosphate(3-) + DNA ⇌ dCTP(3-) + DNA in the intracellular. Deoxycytidine triphosphate:DNA deoxynucleotidyltransferase (DNA-directed) (EC 2.7.7.7), encoded by Bind_0222 or Bind_0256 or Bind_0649 or Bind_1535 or Bind_1596 or Bind_2744 or Bind_3047 or Bind_3198.
- diphosphate(3-) + DNA ⇌ dTTP(3-) + DNA in the intracellular. deoxythymidine triphosphate:DNA deoxynucleotidyltransferase (DNA-directed) (EC 2.7.7.7), encoded by Bind_0222 or Bind_0256 or Bind_0649 or Bind_1535 or Bind_1596 or Bind_2744 or Bind_3047 or Bind_3198.
- 2 H(+) + dTDP + UMP(2-) ⇌ uridine + dTTP(3-) in the intracellular. dTTP:uridine 5'-phosphotransferase (EC 2.7.1.48), encoded by Bind_1566.
- H(+) + dTDP + ATP ⇌ dTTP(3-) + ADP in the intracellular. ATP:dTDP phosphotransferase (EC 2.7.4.6), encoded by Bind_2433.
- H(+) + dADP + UMP(2-) ⇌ dATP + uridine in the intracellular. dATP:uridine 5'-phosphotransferase (EC 2.7.1.48), encoded by Bind_1566.
- 2 H(+) + dGDP + UMP(2-) ⇌ uridine + dGTP(3-) in the intracellular. dGTP:uridine 5'-phosphotransferase (EC 2.7.1.48), encoded by Bind_1566.
- H2O + UMP(2-) ⇌ uridine + phosphate in the intracellular. Uridine 5'-monophosphate phosphohydrolase (EC 3.1.3.1, 3.1.3.2, 3.1.3.25, 3.1.3.31, 3.1.3.5, 3.1.4.16), encoded by Bind_2701.
- dCDP + ADP ⇌ dCMP(2-) + ATP in the intracellular. ATP:dCMP phosphotransferase (EC 2.7.4.14, 2.7.4.25, 2.7.4.-), encoded by Bind_2938.
- H2O + dCMP(2-) ⇌ 2'-deoxycytidine + phosphate in the intracellular. 2'-Deoxycytidine 5'-monophosphate phosphohydrolase (EC 3.1.3.-, 3.1.3.5), encoded by Bind_2701.
- H(+) + H2O + 2'-deoxycytidine ⇌ NH4(+) + 2'-deoxyuridine in the intracellular. Deoxycytidine aminohydrolase (EC 3.5.4.14, 3.5.4.5), encoded by Bind_3099.
- H2O + dCDP ⇌ H(+) + dCMP(2-) + phosphate in the intracellular. dCDP nucleotidohydrolase (EC 3.6.1.12, 3.6.1.15, 3.6.1.19, 3.6.1.6, 3.6.1.9), encoded by Bind_2938.
- orotate + 5-phosphoribosyl diphosphate ⇌ diphosphate(3-) + orotidine 5'-phosphate(3-) in the intracellular. Orotidine-5'-phosphate:diphosphate phospho-alpha-D-ribosyl-transferase (EC 2.4.2.10), encoded by Bind_2045.
- H(+) + orotidine 5'-phosphate(3-) ⇌ CO(2) + UMP(2-) in the intracellular. orotidine-5'-phosphate carboxy-lyase (UMP-forming) (EC 4.1.1.23), encoded by Bind_0131.
- H2O + UDP-D-glucose(2-) ⇌ 2 H(+) + UMP(2-) + alpha-D-glucose 1-phosphate(2-) in the intracellular. UDP-glucose glucophosphohydrolase (EC 3.6.1.45, 3.6.1.8, 3.6.1.9), encoded by Bind_1527.
- H(+) + diphosphate(3-) + UMP(2-) ⇌ UTP (3-) + H2O in the intracellular. Uridine triphosphate pyrophosphohydrolase (EC 3.1.3.31, 3.1.4.1, 3.6.1.19, 3.6.1.23, 3.6.1.8, 3.6.1.9), encoded by Bind_1527 or Bind_0779.
- diphosphate(3-) + A 3'-phosphopolynucleotide ⇌ UTP (3-) + A 3'-phosphopolynucleotide in the intracellular. UTP:RNA uridylyltransferase (EC 2.7.7.48, 2.7.7.52, 2.7.7.6), encoded by Bind_1347 or Bind_1348 or Bind_2039 or Bind_2446.
- UDP + A 3'-phosphopolynucleotide ⇌ A 3'-phosphopolynucleotide + phosphate in the intracellular. polyribonucleotide:phosphate uridylyltransferase (EC 2.7.7.8), encoded by Bind_3192.
- A 3'-phosphopolynucleotide + CTP(3-) ⇌ diphosphate(3-) + A 3'-phosphopolynucleotide in the intracellular. CTP:RNA cytidylyltransferase (DNA-directed) (EC 2.7.7.48, 2.7.7.6), encoded by Bind_1347 or Bind_1348 or Bind_2039 or Bind_2446.
- CDP + A 3'-phosphopolynucleotide ⇌ A 3'-phosphopolynucleotide + phosphate in the intracellular. polyribonucleotide:phosphate cytidylyltransferase (EC 2.7.7.8), encoded by Bind_3192.
- H2O + CTP(3-) ⇌ H(+) + diphosphate(3-) + CMP in the intracellular. CTP diphosphohydrolase (diphosphate-forming) (EC 3.6.1.-, 3.6.1.19, 3.6.1.8), encoded by Bind_1527.
- H(+) + UDP + ATP ⇌ UTP (3-) + ADP in the intracellular. ATP:UDP phosphotransferase (EC 2.7.4.6), encoded by Bind_2433.
- 2 H(+) + CTP(3-) + ADP + L-glutamate + phosphate ⇌ UTP (3-) + H2O + ATP + L-glutamine zwitterion in the intracellular. UTP:L-glutamine amido-ligase (ADP-forming) (EC 6.3.4.2), encoded by Bind_1452.
- H2O + 2 ATP + L-glutamine zwitterion + bicarbonate ⇌ 2 H(+) + carbamoyl phosphate(2-) + 2 ADP + L-glutamate + phosphate in the intracellular. hydrogen-carbonate:L-glutamine amido-ligase (ADP-forming, carbamate-phosphorylating) (EC 6.3.5.5), encoded by Bind_0869 or Bind_3531.
- H(+) + N-carbamoyl-L-aspartate(2-) + phosphate ⇌ carbamoyl phosphate(2-) + L-aspartate(1-) in the intracellular. carbamoyl-phosphate:L-aspartate carbamoyltransferase (EC 2.1.3.2), encoded by Bind_3418.
- orotate + succinate(2-) ⇌ (S)-dihydroorotate + fumarate(2-) in the intracellular. (S)-dihydroorotate:fumarate oxidoreductase (EC 1.3.98.1), encoded by Bind_1068.
- H2O + (S)-dihydroorotate ⇌ H(+) + N-carbamoyl-L-aspartate(2-) in the intracellular. (S)-dihydroorotate amidohydrolase (EC 3.5.2.3), encoded by Bind_0713 or Bind_3419.
- orotate + a quinol ⇌ a quinone + (S)-dihydroorotate in the intracellular. (S)-dihydroorotate:quinone oxidoreductase (EC 1.3.5.2), encoded by Bind_1068.
- H(+) + NADH(2-) + orotate ⇌ (S)-dihydroorotate + NAD(+) in the intracellular. (S)-dihydroorotate:NAD+ oxidoreductase (EC 1.3.1.14, 1.3.3.2, 1.3.99.11), encoded by Bind_1068.
- H(+) + CDP + ATP ⇌ CTP(3-) + ADP in the intracellular. ATP:CDP phosphotransferase (EC 2.7.4.3, 2.7.4.6), encoded by Bind_2433.
- CDP + ADP ⇌ ATP + CMP in the intracellular. ATP:CMP phosphotransferase (EC 2.7.4.14, 2.7.4.25, 2.7.4.3), encoded by Bind_2938.
- H2O + (Z)-3-ureidoacrylate peracid ⇌ H(+) + (Z)-3-aminoperacrylic acid + carbamate in the intracellular. (Z)-3-ureidoacrylate-peracid amidohydrolase (EC 3.5.1.-, 3.5.1.110), encoded by Bind_1386.
- H2O + (Z)-3-ureidoacrylate ⇌ H(+) + (Z)-3-aminoacrylate + carbamate in the intracellular. Ureidoacrylate amidohydrolase (EC 3.5.1.110), encoded by Bind_1386.

Subsystem: Pyrimidine metabolism